EColiGenomeScale (ECGS) (anicetdji/metabolic-modelling): Glycolysis / Gluconeogenesis
Organism: an organism or community that the file does not name
22 reactions.
The model file names no subsystems; reactions are grouped by the subsystem or pathway that their identifiers have in BiGG, VMH, KEGG or MetaCyc, so a group may be only a fragment of its pathway.

reaction | equation | compartment | EC | gene rule | PMID
ENO: Enolase | D-Glycerate2-phosphate <-> H2O + Phosphoenolpyruvate | cytosol | 4.2.1.11 | - | -
PYK: Pyruvate kinase | ADP + H+ + Phosphoenolpyruvate -> ATP + Pyruvate | cytosol | 2.7.1.40 | - | -
PDH: Pyruvate dehydrogenase | CoenzymeA + Nicotinamideadeninedinucleotide + Pyruvate -> Acetyl-CoA + CO2 + Nicotinamideadeninedinucleotide-reduced | cytosol | 1.2.1, 1.2.1.51, 1.2.4.1 | - | -
GAPD: Glyceraldehyde-3-phosphate dehydrogenase | Glyceraldehyde3-phosphate + Nicotinamideadeninedinucleotide + Phosphate <-> 3-Phospho-D-glyceroylphosphate + H+ + Nicotinamideadeninedinucleotide-reduced | cytosol | 1.2.1.12, 1.2.1.59 | - | -
PGK: Phosphoglycerate kinase | 3-Phospho-D-glycerate + ATP <-> 3-Phospho-D-glyceroylphosphate + ADP | cytosol | 2.7.2.3 | - | -
PPS: Phosphoenolpyruvate synthase | ATP + H2O + Pyruvate -> AMP + 2 H+ + Phosphoenolpyruvate + Phosphate | cytosol | 2.7.9.2 | - | -
G1PPpp: Glucose-1-phosphatase | D-Glucose1-phosphate + H2O -> D-Glucose + Phosphate | periplasm | 3.1.3.10 | - | -
PGM: Phosphoglycerate mutase | D-Glycerate2-phosphate <-> 3-Phospho-D-glycerate | cytosol | 5.4.2.1, 5.4.2.11, 5.4.2.12 | - | -
F6PA: Fructose 6-phosphate aldolase | D-Fructose6-phosphate <-> Dihydroxyacetone + Glyceraldehyde3-phosphate | cytosol | 4.1.2 | - | -
FBA: Fructose-bisphosphate aldolase | D-Fructose1,6-bisphosphate <-> Dihydroxyacetonephosphate + Glyceraldehyde3-phosphate | cytosol | 4.1.2.13 | - | -
TPI: Triose-phosphate isomerase | Dihydroxyacetonephosphate <-> Glyceraldehyde3-phosphate | cytosol | 5.3.1.1 | - | -
FBP: Fructose-bisphosphatase | D-Fructose1,6-bisphosphate + H2O -> D-Fructose6-phosphate + Phosphate | cytosol | 3.1.3.11 | - | -
PFK: Phosphofructokinase | ATP + D-Fructose6-phosphate -> ADP + D-Fructose1,6-bisphosphate + H+ | cytosol | 2.7.1.11 | - | -
PGI: Glucose-6-phosphate isomerase | D-Glucose6-phosphate <-> D-Fructose6-phosphate | cytosol | 5.3.1.9 | - | -
G6PP: Glucose-6-phosphate phosphatase | D-Glucose6-phosphate + H2O -> D-Glucose + Phosphate | cytosol | 3.1.3.58, 3.1.3.9 | - | -
HEX1: Hexokinase (D-glucose:ATP) | ATP + D-Glucose -> ADP + D-Glucose6-phosphate + H+ | cytosol | 2.7.1.1, 2.7.1.2 | - | -
GLBRAN2: 1,4-alpha-glucan branching enzyme (glycogen -> bglycogen) | Glycogen C6H10O5 -> branchingglycogen | cytosol | 2.4.1.18 | - | -
GLCP2: Glycogen phosphorylase | branchingglycogen + Phosphate -> D-Glucose1-phosphate | cytosol | 2.4.1.1 | - | -
GLGC: Glucose-1-phosphate adenylyltransferase | ATP + D-Glucose1-phosphate + H+ -> ADPglucose + Diphosphate | cytosol | 2.7.7.27 | - | -
GLCS1: Glycogen synthase (ADPGlc) | ADPglucose -> ADP + Glycogen C6H10O5 + H+ | cytosol | 2.4.1.21 | - | -
GLCP: Glycogen phosphorylase | Glycogen C6H10O5 + Phosphate -> D-Glucose1-phosphate | cytosol | - | - | -
GLDBRAN2: Glycogen debranching enzyme (bglycogen -> glycogen) | branchingglycogen -> Glycogen C6H10O5 | cytosol | 2.4.1.18 | - | -